One subsystem of KBase model GCF_000190555.1, a genome-scale metabolic model of Deinococcus proteolyticus MRP: 5 reactions and 6 genes.
The model file names no subsystems; reactions are grouped by the subsystem or pathway that their identifiers have in BiGG, VMH, KEGG or MetaCyc, so a group may be only a fragment of its pathway.

1. (S)-3-Hydroxybutanoyl-CoA:NAD+ oxidoreductase, EC 1.1.1.211, 1.1.1.35
   NAD + (S)-3-Hydroxybutyryl-CoA ⇌ NADH + H+ + Acetoacetyl-CoA  (cytosol)
   Genes: IO79_RS02315

2. Acetyl-CoA:acetyl-CoA C-acetyltransferase, EC 2.3.1.9
   2 Acetyl-CoA ⇌ CoA + Acetoacetyl-CoA  (cytosol)
   Genes: IO79_RS02325 or (IO79_RS02325 and IO79_RS03365)

3. acyl-CoA dehydrogenase (octanoyl-CoA)
   NADH + H+ + (2E)-Octenoyl-CoA → NAD + Octanoyl-CoA  (cytosol)
   Genes: IO79_RS05580

4. acyl-CoA dehydrogenase (tetradecanoyl-CoA)
   NADH + H+ + (2E)-Tetradecenoyl-CoA → NAD + Myristoyl-CoA  (cytosol)
   Genes: IO79_RS05580

5. (S)-3-Hydroxybutanoyl-CoA hydro-lyase, EC 4.2.1.-, 4.2.1.17, 4.2.1.55
   (S)-3-Hydroxybutyryl-CoA ⇌ H2O + Crotonyl-CoA  (cytosol)
   Genes: IO79_RS00100 and IO79_RS01530

Genes: IO79_RS02315, IO79_RS02325, IO79_RS03365, IO79_RS05580, IO79_RS00100, IO79_RS01530

Subsystem: Fatty Acid Degradation